1735.0 (lanl/friendlyNets): Porphyrin and chlorophyll metabolism
Organism: Holdemanella biformis
16 reactions and 1 gene.
The model file names no subsystems; reactions are grouped by the subsystem or pathway that their identifiers have in BiGG, VMH, KEGG or MetaCyc, so a group may be only a fragment of its pathway.

reaction | equation | compartment | EC | gene rule | PMID
ATP:cobinamide Cobeta-adenosyltransferase | ATP + H+ + Cobinamide → Triphosphate + Adenosyl cobinamide | cytosol | 2.5.1.17 | - | -
Adenosyl cobinamide kinase | Adenosyl cobinamide + ATP → Adenosyl cobinamide phosphate + ADP + H+ | cytosol | 2.7.1.156 | - | -
Adenosyl cobinamide phosphate guanyltransferase | GTP + Adenosyl cobinamide phosphate → Adenosylcobinamide-GDP + PPi + H+ | cytosol | 2.7.7.62 | - | -
Adenosylcobalamin 5'-phosphate synthase | alpha-Ribazole + Adenosylcobinamide-GDP → H+ + GMP + Calomide | cytosol | 2.7.8.26 | - | -
Nicotinate-nucleotide:dimethylbenzimidazole phospho-D-ribosyltransferase | Nicotinate ribonucleotide + Dimethylbenzimidazole → H+ + Niacin + alpha-Ribazole 5'-phosphate | cytosol | 2.4.2.21 | - | -
alpha-ribazole 5-phosphate phosphatase | alpha-Ribazole 5'-phosphate + H2O → alpha-Ribazole + Phosphate | cytosol | 3.1.3.73 | - | -
7(1)-hydroxychlorophyll-a:NADP+ oxidoreductase | 7(1)-Hydroxychlorophyll a + NADP → Chlorophyll b + NADPH + H+ | cytosol | 1.1.1.294 | - | -
L-Glutamate:tRNA(Glu) ligase (AMP-forming) | tRNA-Glu + ATP + L-Glutamate → L-Glutamyl-tRNA-Glu + PPi + AMP + H+ | cytosol | 6.1.1.17, 6.1.1.24 | WP_270464839.1 or WP_270464839.1 | -
L-glutamate-semialdehyde: NADP+ oxidoreductase(L-glutamyl-tRNA(Glu)-forming) | NADPH + H+ + L-Glutamyl-tRNA-Glu → NADP + L-Glutamate1-semialdehyde + tRNA-Glu | cytosol | 1.2.1.70 | - | -
(S)-4-Amino-5-oxopentanoate 4,5-aminomutase | L-Glutamate1-semialdehyde → 5-Aminolevulinate | cytosol | 5.4.3.8 | - | -
5-aminolevulinate hydro-lyase (adding 5-aminolevulinate and cyclizing; porphobilinogen-forming) | 2 5-Aminolevulinate → 2 H2O + H+ + Porphobilinogen | cytosol | 4.2.1.24 | - | -
porphobilinogen:(4-[2-carboxyethyl]-3-[carboxymethyl]pyrrol-2-yl)methyltransferase (hydrolysing) | 4 Porphobilinogen + H2O → Hydroxymethylbilane + 4 NH3 | cytosol | 2.5.1.61, 4.3.1.8 | - | -
Hydroxymethylbilane hydro-lyase(cyclizing) | Hydroxymethylbilane → UroporphyrinogenIII + H2O | cytosol | 4.2.1.75 | - | -
S-Adenosyl-L-methionine:uroporphyrin-III C-methyltransferase | 2 S-Adenosyl-L-methionine + UroporphyrinogenIII → 2 S-Adenosyl-homocysteine + H+ + Precorrin 2 | cytosol | 2.1.1.107 | - | -
S-Adenosyl-L-methionine:uroporphyrin-III C-methyltransferase | Precorrin 2 + NAD → Sirohydrochlorin + NADH + 2 H+ | cytosol | 1.3.1.76 | - | -
S-Adenosyl-L-methionine:uroporphyrin-III C-methyltransferase | Sirohydrochlorin + Fe2+ → 2 H+ + Siroheme | cytosol | 4.99.1.4 | - | -